Cardiolipin Biosynthesis CL(22:5(7Z,10Z,13Z,16Z,19Z)/18:1(9Z)/18:4(6Z,9Z,12Z,15Z)/20:2(11Z,14Z)) (SMP0241500)

Organism: Homo sapiens
Category: Metabolite Pathway / Metabolic

Summary:
Cardiolipin (CL) is an important component of the inner mitochondrial membrane where it constitutes about 20% of the total lipid composition. It is essential for the optimal function of numerous enzymes that are involved in mitochondrial energy metabolism (Wikipedia). Cardiolipin biosynthesis occurs mainly in the mitochondria, but there also exists an alternative synthesis route for CDP-diacylglycerol that takes place in the endoplasmic reticulum. This second route may supplement this pathway. All membrane-localized enzymes are coloured dark green in the image. First, dihydroxyacetone phosphate (or glycerone phosphate) from glycolysis is used by the cytosolic enzyme glycerol-3-phosphate dehydrogenase [NAD(+)] to synthesize sn-glycerol 3-phosphate. Second, the mitochondrial outer membrane enzyme glycerol-3-phosphate acyltransferase esterifies an acyl-group to the sn-1 position of sn-glycerol 3-phosphate to form 1-acyl-sn-glycerol 3-phosphate (lysophosphatidic acid or LPA). Third, the enzyme 1-acyl-sn-glycerol-3-phosphate acyltransferase converts LPA into phosphatidic acid (PA or 1,2-diacyl-sn-glycerol 3-phosphate) by esterifying an acyl-group to the sn-2 position of the glycerol backbone. PA is then transferred to the inner mitochondrial membrane to continue cardiolipin synthesis. Fourth, magnesium-dependent phosphatidate cytidylyltransferase catalyzes the conversion of PA into CDP-diacylglycerol. Fifth, CDP-diacylglycerol--glycerol-3-phosphate 3-phosphatidyltransferase synthesizes phosphatidylglycerophosphate (PGP). Sixth, phosphatidylglycerophosphatase and protein-tyrosine phosphatase dephosphorylates PGP to form phosphatidylglycerol (PG). Last, cardiolipin synthase catalyzes the synthesis of cardiolipin by transferring a phosphatidyl group from a second CDP-diacylglycerol to PG. It requires a divalent metal cation cofactor.

Reactions among these elements:
1. Dihydroxyacetone phosphate + NADH => Glycerol 3-phosphate + NAD; catalyst: Glycerol-3-phosphate dehydrogenase [NAD(+)], cytoplasmic (GPD1)
2. Clupanodonoyl-CoA + Glycerol 3-phosphate => Coenzyme A + LysoPA(22:5(7Z,10Z,13Z,16Z,19Z)/0:0); catalyst: Glycerol-3-phosphate acyltransferase (GPAM)
3. LysoPA(22:5(7Z,10Z,13Z,16Z,19Z)/0:0) + Oleoyl-CoA => PA(22:5(7Z,10Z,13Z,16Z,19Z)/18:1(9Z)) + Coenzyme A; catalyst: 1-Acyl-sn-glycerol-3-phosphate acyltransferase epsilon (AGPAT5)
4. Cytidine triphosphate + PA(22:5(7Z,10Z,13Z,16Z,19Z)/18:1(9Z)) => Pyrophosphate + CDP-DG(22:5(7Z,10Z,13Z,16Z,19Z)/18:1(9Z)); catalyst: Phosphatidate cytidylyltransferase 2 (CDS2)
5. CDP-DG(22:5(7Z,10Z,13Z,16Z,19Z)/18:1(9Z)) + Glycerol 3-phosphate => PGP(22:5(7Z,10Z,13Z,16Z,19Z)/18:1(9Z)) + Cytidine monophosphate; catalyst: CDP-diacylglycerol--glycerol-3-phosphate 3-phosphatidyltransferase, mitochondrial (PGS1)

Proteins:
Glycerol-3-phosphate dehydrogenase [NAD(+)], cytoplasmic (GPD1, P21695); 1-Acyl-sn-glycerol-3-phosphate acyltransferase epsilon (AGPAT5, Q9NUQ2); Phosphatidate cytidylyltransferase 2 (CDS2, O95674); CDP-diacylglycerol--glycerol-3-phosphate 3-phosphatidyltransferase, mitochondrial (PGS1, Q32NB8); Phosphatidylglycerophosphatase and protein-tyrosine phosphatase 1 (PTPMT1, Q8WUK0); Cardiolipin synthase (CRLS1, Q9UJA2); Glycerol-3-phosphate acyltransferase

Genes in the diagram:
GPAM

Metabolites:
CDP-DG(22:5(7Z,10Z,13Z,16Z,19Z)/18:1(9Z)); Clupanodonoyl-CoA; Coenzyme A; Cytidine monophosphate; Cytidine triphosphate; Dihydroxyacetone phosphate; Glycerol 3-phosphate; Hydrogen Ion; LysoPA(22:5(7Z,10Z,13Z,16Z,19Z)/0:0); NAD; NADH; Oleoyl-CoA; PA(22:5(7Z,10Z,13Z,16Z,19Z)/18:1(9Z)); PG(16:0/16:0); PGP(22:5(7Z,10Z,13Z,16Z,19Z)/18:1(9Z)); Phosphate; Pyrophosphate; Water

References:
PMID 16678169, PMID 21173190, PMID 22409430, PMID 16460752, PMID 24549054, PMID 7772607, PMID 14702039, PMID 17974005